Phenylalanine metabolism in Staphylococcus aureus A6300
Subsystem of AGORA2 Staphylococcus aureus A6300, a genome-scale metabolic model of Staphylococcus aureus A6300, version 2.01. It holds 11 reactions and 12 genes.

1. 3-deoxy-D-arabino-heptulosonate 7-phosphate synthetase (DDPA), EC 4.1.2.15
   D-Erythrose 4-phosphate + H2O + Phosphoenolpyruvate -> 2-Dehydro-3-deoxy-D-arabino-heptonate 7-phosphate + phosphate  (cytosol)
   Genes: unknown gene and SAIG_RS09875 and unknown gene

2. 3-dehydroquinate synthase (DHQS), EC 4.2.3.4
   2-Dehydro-3-deoxy-D-arabino-heptonate 7-phosphate -> 3-Dehydroquinate + phosphate  (cytosol)
   Genes: SAIG_RS16730

3. 3-dehydroquinate dehydratase, irreversible (DHQTi), EC 4.2.1.10
   3-Dehydroquinate -> 3-Dehydroshikimate + H2O  (cytosol)
   Genes: SAIG_RS08665

4. shikimate dehydrogenase (SHK3Dr), EC 1.1.1.25
   3-Dehydroshikimate + H+ + NADPH <-> NADP+ + Shikimate  (cytosol)
   Genes: SAIG_RS14170

5. shikimate kinase (SHKK), EC 2.7.1.71
   ATP + Shikimate -> ADP + H+ + Shikimate 5-phosphate  (cytosol)
   Genes: 553571.3.1819_1.peg

6. 3-phosphoshikimate 1-carboxyvinyltransferase (PSCVT), EC 2.5.1.19
   Phosphoenolpyruvate + Shikimate 5-phosphate <-> 5-O-(1-Carboxyvinyl)-3-phosphoshikimate + phosphate  (cytosol)
   Genes: 553571.3.2409_6.peg

7. chorismate synthase (CHORS), EC 4.2.3.5
   5-O-(1-Carboxyvinyl)-3-phosphoshikimate -> chorismate + phosphate  (cytosol)
   Genes: 553571.3.2407_9.peg

8. chorismate mutase (CHORM), EC 5.4.99.5
   chorismate -> Prephenate  (cytosol)
   Genes: 553571.3.1012_10.peg

9. L-arogenate:2-oxoglutarate aminotransferase (LARGNAT), EC 2.6.1.57
   L-Arogenate + Oxaloacetate <-> L-aspartate + Prephenate  (cytosol)
   Genes: 553571.3.199_21.peg or 553571.3.406_21.peg or 553571.3.852_17.peg

10. prephenate dehydratase (PPNDH), EC 4.2.1.51
   H+ + Prephenate -> CO2 + H2O + keto-phenylpyruvate  (cytosol)
   Genes: 553571.3.384_13.peg

11. Phenylalanine Transaminase (PHETA1), EC 2.6.1.1, 2.6.1.42, 2.6.1.5, 2.6.1.57, 2.6.1.58, 2.6.1.9
   2-Oxoglutarate + L-phenylalanine <-> L-glutamate + keto-phenylpyruvate  (cytosol)
   Genes: 553571.3.199_21.peg or 553571.3.406_21.peg or 553571.3.852_17.peg